Purine metabolism in an organism or community that the file does not name
Subsystem of SRR9220757.asm1 (Gibbons-Lab/2021_microbiome_course_data), a genome-scale metabolic model of an organism or community that the file does not name. It holds 14 reactions and 9 genes.
The model file names no subsystems; reactions are grouped by the subsystem or pathway that their identifiers have in BiGG, VMH, KEGG or MetaCyc, so a group may be only a fragment of its pathway.

- DGDP + H+ + Phosphoenolpyruvate → DGTP + Pyruvate in the cytosol. DGTP:pyruvate 2-O-phosphotransferase, cytosol (EC 2.7.1.40), encoded by k141_34_190. Rhea 30791, 30792; KEGG R01858; MetaNetX MNXR95613.
- ATP + Reduced FMN → DATP + FMN C17H19N4O9P + H2O in the cytosol. ANTDR, encoded by k141_34_6.
- ADP + ATP + 4 H+ → P1,P3-Bis(5-adenosyl) triphosphate + Diphosphate in the cytosol. AP3S, encoded by k141_10_135.
- H2O + P1,P3-Bis(5-adenosyl) triphosphate → ADP + AMP + 5 H+ in the cytosol. TPHAP, no gene assigned.
- ATP + Deoxyadenosine → ADP + DAMP + H+ in the cytosol. Deoxyadenosine kinase (EC 2.7.1.145, 2.7.1.74, 2.7.1.76), encoded by k141_1_82. Rhea 23452, 23453; KEGG R02089; MetaNetX MNXR97079.
- ATP + Deoxyguanosine → ADP + DGMP + H+ in the cytosol. Deoxyguanosine kinase (EC 2.7.1.113, 2.7.1.145, 2.7.1.74), encoded by k141_10_105 or k141_1_82. Rhea 19201, 19202; KEGG R01967; MetaNetX MNXR97323.
- ATP + GTP + 6 H+ → AMP + PppGpp in the cytosol. GDPDPKE, encoded by k141_44_63 or k141_63_44.
- H2O + PppGpp → 8 H+ + Phosphate + Guanosine 3',5'-bis(diphosphate) in the cytosol. GDTPR, encoded by k141_63_44.
- H2O + PppGpp → GTP + 7 H+ + Diphosphate in the cytosol. PPGPPDPE, encoded by k141_44_63.
- Guanosine + H2O → Guanine + D-Ribose in the cytosol. Ribosylpyrimidine nucleosidase (EC 3.2.2.1, 3.2.2.8), encoded by k141_25_55. Rhea 30771, 30772; KEGG R01677; MetaNetX MNXR100392.
- ATP + IDP ⇌ ADP + ITP in the cytosol. Nucleoside diphosphate kinase  ATPIDP (EC 2.7.4.6), encoded by k141_58_74. Rhea 30347, 30348; KEGG R00722; MetaNetX MNXR101941.
- 2-Deoxy-D-ribose 1-phosphate + 2 H+ ⇌ 2-deoxy-alpha-D-ribose 1-phosphate in the cytosol. R1PI, no gene assigned.
- Reduced FMN + GTP → DGTP + FMN C17H19N4O9P + H2O in the cytosol. RNTR2_2, encoded by k141_34_6.
- DADP + H+ + Phosphoenolpyruvate → DATP + Pyruvate in the cytosol. DATP:pyruvate O2-phosphotransferase Purine metabolism EC:2.7.1.40, encoded by k141_34_190. Rhea 30727, 30728; KEGG R01138; MetaNetX MNXR97145.

Genes: k141_34_190, k141_34_6, k141_10_135, k141_1_82, k141_10_105, k141_44_63, k141_63_44, k141_25_55, k141_58_74